One subsystem of AGORA2 Bacteroides vulgatus ERR2221272, a genome-scale metabolic model of Bacteroides vulgatus ERR2221272, version 2.01: 25 reactions and 22 genes.

reaction | equation | compartment | EC | gene rule | PMID
4-amino-4-deoxychorismate synthase | chorismate + L-glutamine → 4-amino-4-deoxychorismate + L-glutamate | cytosol | 2.6.1.85 | ERR2221272.contigs.RAST.CDS.2224 or ERR2221272.contigs.RAST.CDS.2224 or ERR2221272.contigs.RAST.CDS.3459 | -
4-aminobenzoate synthase | 4-amino-4-deoxychorismate → 4-Aminobenzoate + H+ + Pyruvate | cytosol | 4.1.3.38 | ERR2221272.contigs.RAST.CDS.3460 | -
dihydropteroate synthase | 2-Amino-4-hydroxy-6-hydroxymethyl-7,8-dihydropteridine + 4-Aminobenzoate → Dihydropteroate + H2O | cytosol | 2.5.1.15 | ERR2221272.contigs.RAST.CDS.3801 | -
dihydrofolate synthase | ATP + Dihydropteroate + L-glutamate → ADP + 7,8-Dihydrofolate + H+ + phosphate | cytosol | 6.3.2.12 | ERR2221272.contigs.RAST.CDS.3132 and ERR2221272.contigs.RAST.CDS.3132 | -
dihydrofolate reductase | 7,8-Dihydrofolate + NADP+ ⇌ Folate + NADPH | cytosol | 1.5.1.3 | ERR2221272.contigs.RAST.CDS.3050 or ERR2221272.contigs.RAST.CDS.3188 | -
Dihydrofolate Reductase | 7,8-Dihydrofolate + H+ + NADPH ⇌ NADP+ + 5,6,7,8-Tetrahydrofolate | cytosol | 1.5.1.3 | ERR2221272.contigs.RAST.CDS.3188 or ERR2221272.contigs.RAST.CDS.3050 | -
TetrahydrofolateL-glutamate gamma-ligase (ADP-forming) | ATP + L-glutamate + 5,6,7,8-Tetrahydrofolate → ADP + H+ + phosphate + Tetrahydrofolyl-[Glu](2) | cytosol | 6.3.2.17 | ERR2221272.contigs.RAST.CDS.3132 and ERR2221272.contigs.RAST.CDS.3132 | -
Formate-Tetrahydrofolate Ligase | ATP + Formate + 5,6,7,8-Tetrahydrofolate → 10-Formyltetrahydrofolate + ADP + phosphate | cytosol | 6.3.2.17 | ERR2221272.contigs.RAST.CDS.631 | -
Folylpolyglutamate Synthetase (10Fthf) | 10-Formyltetrahydrofolate + ATP + 4 L-glutamate → 10-formyltetrahydrofolate-[Glu](5) + ADP + 3 H2O + H+ + phosphate | cytosol | 6.3.2.17 | ERR2221272.contigs.RAST.CDS.3132 and ERR2221272.contigs.RAST.CDS.3132 | -
formyltetrahydrofolate deformylase | 10-Formyltetrahydrofolate + H2O → Formate + H+ + 5,6,7,8-Tetrahydrofolate | cytosol | 3.5.1.10 | ERR2221272.contigs.RAST.CDS.908 | -
Glutamate formiminotransferase (EC 2.1.2.5) @ Glutamate formyltransferase | 5-Formiminotetrahydrofolate + L-glutamate ⇌ N-Formimidoyl-L-glutamate + H+ + 5,6,7,8-Tetrahydrofolate | cytosol | 2.1.2.5 | ERR2221272.contigs.RAST.CDS.3880 | -
Methenyltetrahydrofolate Cyclohydrolase | H2O + 5,10-Methenyltetrahydrofolate ⇌ 10-Formyltetrahydrofolate + H+ | cytosol | 3.5.4.9 | ERR2221272.contigs.RAST.CDS.631 or (ERR2221272.contigs.RAST.CDS.1440 and ERR2221272.contigs.RAST.CDS.1440) | -
dihydropteroate synthase | 2-Amino-4-hydroxy-6-hydroxymethyl-7,8-dihydropteridine diphosphate + 4-Aminobenzoate → Dihydropteroate + Diphosphate | cytosol | 2.5.1.15 | ERR2221272.contigs.RAST.CDS.3801 | -
alkaline phosphatase (Dihydroneopterin) | 7,8-dihydroneopterin 3-triphosphate(4-) + 3 H2O → Dihydroneopterin + 2 H+ + 3 phosphate | cytosol | 3.1.3.1 | ERR2221272.contigs.RAST.CDS.2100 or ERR2221272.contigs.RAST.CDS.1632 | -
dihydroneopterin aldolase | Dihydroneopterin → 2-Amino-4-hydroxy-6-hydroxymethyl-7,8-dihydropteridine + glycolaldehyde | cytosol | 4.1.2.25 | ERR2221272.contigs.RAST.CDS.3355 | -
2-amino-4-hydroxy-6-hydroxymethyldihydropteridine diphosphokinase | 2-Amino-4-hydroxy-6-hydroxymethyl-7,8-dihydropteridine + ATP → 2-Amino-4-hydroxy-6-hydroxymethyl-7,8-dihydropteridine diphosphate + AMP + H+ | cytosol | 2.7.6.3 | ERR2221272.contigs.RAST.CDS.1151 or ERR2221272.contigs.RAST.CDS.731 | -
Meso-diaminopimelate D-dehydrogenase | meso-2,6-Diaminoheptanedioate + H2O + NADP+ ⇌ H+ + L-2-Amino-6-oxopimelate + NADPH + Ammonium | cytosol | 1.4.1.16 | ERR2221272.contigs.RAST.CDS.1972 | -
Formiminotetrahydrofolate Cyclodeaminase (Ec 4.3.1.4) | 5-Formiminotetrahydrofolate + 2 H+ ⇌ 5,10-Methenyltetrahydrofolate + Ammonium | cytosol | 3.2.1.18 | ERR2221272.contigs.RAST.CDS.3883 | -
Methylenetetrahydrofolate Dehydrogenase (NADP) | 5,10-Methylenetetrahydrofolate + NADP+ ⇌ 5,10-Methenyltetrahydrofolate + NADPH | cytosol | 1.5.1.5 | ERR2221272.contigs.RAST.CDS.1440 and ERR2221272.contigs.RAST.CDS.1440 | -
5-Formethyltetrahydrofolate Cyclo-Ligase | 5-formyltetrahydrofolate(2-) + ATP → ADP + 5,10-Methenyltetrahydrofolate + phosphate | cytosol | 6.3.3.2 | ERR2221272.contigs.RAST.CDS.2691 | -
methylenetetrahydrofolate reductase NADPH2 | 5-Methyltetrahydrofolate + NADP+ ⇌ 2 H+ + 5,10-Methylenetetrahydrofolate + NADPH | cytosol | 1.5.1.20 | ERR2221272.contigs.RAST.CDS.2552 or ERR2221272.contigs.RAST.CDS.281 | -
GTP 7, 8-8, 9-Dihydrolase | GTP + H2O → Formamidopyrimidine nucleoside triphosphate | cytosol | 3.5.4.16 | ERR2221272.contigs.RAST.CDS.3845 | -
Formamidopyrimidine Nucleoside Triphosphate 7, 8-8, 9-Dihydrolase | Formamidopyrimidine nucleoside triphosphate + H2O → 2,5-Diaminopyrimidine nucleoside triphosphate + Formate + H+ | cytosol | 3.5.4.16 | ERR2221272.contigs.RAST.CDS.3845 | -
GTP 7, 8-8, 9-Dihydrolase | 2,5-Diaminopyrimidine nucleoside triphosphate → 2,5-Diamino-6-(5-triphosphoryl-3,4-trihydroxy-2-oxopentyl)- amino-4-oxopyrimidine | cytosol | 3.5.4.16 | ERR2221272.contigs.RAST.CDS.3845 | -
2-Amino-4-Hydroxy-6- (Erythro-1, 2, 3-Trihydroxypropyl) Dihydropteridine Triphosphate 7, 8-8, 9-Dihydrolase | 7,8-dihydroneopterin 3-triphosphate(4-) + H2O → 2,5-Diamino-6-(5-triphosphoryl-3,4-trihydroxy-2-oxopentyl)- amino-4-oxopyrimidine | cytosol | 3.5.4.16 | ERR2221272.contigs.RAST.CDS.3845 | -

Genes: ERR2221272.contigs.RAST.CDS.3460, ERR2221272.contigs.RAST.CDS.2224, ERR2221272.contigs.RAST.CDS.3459, ERR2221272.contigs.RAST.CDS.2100, ERR2221272.contigs.RAST.CDS.1632, ERR2221272.contigs.RAST.CDS.1972, ERR2221272.contigs.RAST.CDS.3050, ERR2221272.contigs.RAST.CDS.3188, ERR2221272.contigs.RAST.CDS.3132, ERR2221272.contigs.RAST.CDS.3355, ERR2221272.contigs.RAST.CDS.3801, ERR2221272.contigs.RAST.CDS.3883, ERR2221272.contigs.RAST.CDS.2691, ERR2221272.contigs.RAST.CDS.908, ERR2221272.contigs.RAST.CDS.631, ERR2221272.contigs.RAST.CDS.3880, ERR2221272.contigs.RAST.CDS.1151, ERR2221272.contigs.RAST.CDS.731, ERR2221272.contigs.RAST.CDS.2552, ERR2221272.contigs.RAST.CDS.281, ERR2221272.contigs.RAST.CDS.1440, ERR2221272.contigs.RAST.CDS.3845

Subsystem: Folate metabolism